universal_model (complicatedZ/CGP): Fatty acid synthesis (part 1 of 2)
Organism: an organism or community that the file does not name
207 reactions and 43 genes.

- 2-Methylprop-2-enoyl-CoA + H2O → (S)-3-Hydroxyisobutyryl-CoA in the cytosol. 3-hydroxyacyl-CoA dehydratase (3-hydroxyisobutyryl-CoA) (EC 4.2.1.17), encoded by g.2555.peg.235 or g.2555.peg.1044.
- (R)-3-hydroxybutanoyl-CoA(4-) ⇌ crotonoyl-CoA(4-) + H2O in the cytosol. 3-hydroxyacyl-CoA ((R)-3-hydroxybutanoyl-CoA) (EC 4.2.1.55), no gene assigned.
- (S)-3-hydroxybutanoyl-CoA(4-) ⇌ crotonoyl-CoA(4-) + H2O in the cytosol. 3-hydroxyacyl-CoA dehydratase (3-hydroxybutanoyl-CoA) (EC 4.2.1.17), encoded by g.2555.peg.235 or g.2555.peg.1044.
- 2-methylcrotonoyl-CoA(4-) + H2O ⇌ (2S,3S)-3-hydroxy-2-methylbutanoyl-CoA(4-) in the cytosol. 2-Methylprop-2-enoyl-CoA (2-Methylbut-2-enoyl-CoA) (EC 4.2.1.17), encoded by g.2555.peg.235 or g.2555.peg.1044.
- (2S,3S)-3-hydroxy-2-methylbutanoyl-CoA(4-) + NAD+ ⇌ 2-methylacetoacetyl-CoA(4-) + H+ + NADH in the cytosol. 3-hydroxyacyl-CoA dehydrogenase (2-Methylacetoacetyl-CoA) (EC 1.1.1.35), encoded by (DJ41_RS12775 or DJ41_RS22605 or DJ41_RS21950 or DJ41_RS16595 or DJ41_RS08390) and DJ41_RS12775.
- ATP + CoA + tetradecanoate (n-C14:0) ⇌ AMP + Diphosphate + Tetradecanoyl-CoA (n-C14:0CoA) in the cytosol. fatty-acid--CoA ligase (tetradecanoate), encoded by g.2555.peg.1802 or g.2555.peg.1860.
- FAD + Tetradecanoyl-CoA (n-C14:0CoA) ⇌ FADH2 + trans-Tetradec-2-enoyl-CoA in the cytosol. acyl-CoA dehydrogenase (tetradecanoyl-CoA) (EC 1.3.3.6, 1.3.8.7, 1.3.8.8), encoded by BN2154_RS07610 or BN2154_RS04995.
- (S)-3-Hydroxytetradecanoyl-CoA ⇌ H2O + trans-Tetradec-2-enoyl-CoA in the cytosol. 3-hydroxyacyl-CoA dehydratase (3-hydroxytetradecanoyl-CoA) (EC 4.2.1.17), encoded by g.2555.peg.1044 or g.2555.peg.235.
- H+ + NADH + trans-Tetradec-2-enoyl-CoA → NAD+ + Tetradecanoyl-CoA (n-C14:0CoA) in the cytosol. acyl-CoA dehydrogenase (tetradecanoyl-CoA), reversed (EC 1.3.8.7, 1.3.8.8), encoded by DJ41_RS15270 or DJ41_RS17885 or DJ41_RS12395 or DJ41_RS15875 or DJ41_RS09240 or DJ41_RS12190.
- ATP + CoA + Hexadecanoate (n-C16:0) → AMP + Palmitoyl-CoA (n-C16:0CoA) + Diphosphate in the cytosol. C160 Fatty Acid Activation (EC 6.2.1.3), encoded by g.2555.peg.1860 or g.2555.peg.1802.
- FAD + Palmitoyl-CoA (n-C16:0CoA) ⇌ FADH2 + trans-Hexadec-2-enoyl-CoA in the cytosol. acyl-CoA dehydrogenase (hexadecanoyl-CoA) (EC 1.3.3.6, 1.3.8.7, 1.3.8.8), encoded by (BN2154_RS04995 or BN2154_RS07610) or (BN2154_RS12765 or BN2154_RS08260 or BN2154_RS12620 or BN2154_RS14315).
- (S)-3-Hydroxyhexadecanoyl-CoA ⇌ H2O + trans-Hexadec-2-enoyl-CoA in the cytosol. 3-hydroxyacyl-CoA dehydratase (3-hydroxyhexadecanoyl-CoA) (EC 4.2.1.17), encoded by g.2555.peg.235 or g.2555.peg.1044.
- H+ + trans-Hexadec-2-enoyl-CoA + NADH → NAD+ + Palmitoyl-CoA (n-C16:0CoA) in the cytosol. acyl-CoA dehydrogenase (hexadecanoyl-CoA), irreversible (EC 1.3.8.7, 1.3.8.8), encoded by DJ41_RS12190 or DJ41_RS09240 or DJ41_RS15875 or DJ41_RS17885 or DJ41_RS12395 or DJ41_RS15270.
- FAD + Palmitoyl-CoA (n-C16:0CoA) → FADH2 + trans-Hexadec-2-enoyl-CoA in the cytosol. acyl-CoA dehydrogenase (hexadecanoyl-CoA), encoded by WP_004009811.1 or HMPREF0388_RS06925.
- ATP + CoA + Hexadecenoate (n-C16:1) ⇌ AMP + Hexadecenoyl-CoA (n-C16:1CoA) + Diphosphate in the cytosol. Fatty-Acid- Coenzyme A Ligase (Hexadecenoate), encoded by g.2555.peg.1860 or g.2555.peg.1802.
- ATP + CoA + octadecanoate (n-C18:0) → AMP + Diphosphate + Stearoyl-CoA (n-C18:0CoA) in the cytosol. C180 Fatty Acid Activation (EC 6.2.1.3), encoded by g.2555.peg.1802 or g.2555.peg.1860.
- H+ + NADH + O2 + Stearoyl-CoA (n-C18:0CoA) → 2 H2O + NAD+ + Octadecenoyl-CoA (n-C18:1CoA) in the cytosol. Stearoyl Coenzyme A Desaturase (N-C18:0CoA -> N-C18:1CoA), no gene assigned.
- ATP + CoA + octadecenoate (n-C18:1) → AMP + Octadecenoyl-CoA (n-C18:1CoA) + Diphosphate in the cytosol. C181 Fatty Acid Activation (EC 6.2.1.3), encoded by g.2555.peg.1860 or g.2555.peg.1802.
- ATP + CoA + Fatty acid (Anteiso-C15:0) ⇌ fa4coa,Anteiso-C15:0 CoA Anteisopentadecanoyl-CoA + AMP + Diphosphate in the cytosol. fatty-acid--CoA ligase (ANTEISO15) (EC 6.2.1.3), encoded by g.2555.peg.1860 or g.2555.peg.1802.
- ATP + CoA + Fatty acid (Iso-C14:0) ⇌ AMP + fa1coa,Iso-C14:0 CoA Isotetradecanoyl-CoA + Diphosphate in the cytosol. fatty-acid--CoA ligase (ISO14) (EC 6.2.1.3), encoded by g.2555.peg.1860 or g.2555.peg.1802.
- ATP + CoA + Fatty acid (Iso-C15:0) ⇌ AMP + fa3coa,Iso-C15:0 CoA Isopentadecanoyl-CoA + Diphosphate in the cytosol. fatty-acid--CoA ligase (ISO15) (EC 6.2.1.3), encoded by g.2555.peg.1802 or g.2555.peg.1860.
- ATP + CoA + Fatty acid (iso-C16:0) ⇌ AMP + fa6coa,Iso-C16:0 CoA Isohexadecanoyl-CoA + Diphosphate in the cytosol. fatty-acid--CoA ligase (ISO16) (EC 6.2.1.3), encoded by g.2555.peg.1802 or g.2555.peg.1860.
- Acetoacetyl-CoA + H+ + NADH ⇌ (S)-3-hydroxybutanoyl-CoA(4-) + NAD+ in the cytosol. 3-hydroxyacyl-CoA dehydrogenase (acetoacetyl-CoA) (EC 1.1.1.35), no gene assigned.
- ATP + CoA + tetradecanoate (n-C14:0) → AMP + Diphosphate + Tetradecanoyl-CoA (n-C14:0CoA) in the cytosol. Fatty-Acid- Coenzyme A Ligase (Tetradecanoate) (EC 6.2.1.3), encoded by DJ41_RS07935 or DJ41_RS22705 or DJ41_RS08855 or DJ41_RS18145.
- 3-Oxohexanoyl-CoA + H+ + NADH ⇌ NAD+ + (S)-3-Hydroxyhexanoyl-CoA in the cytosol. 3-hydroxyacyl-CoA dehydrogenase (3-oxohexanoyl-CoA) (EC 1.1.1.35), encoded by (DJ41_RS21950 or DJ41_RS22605 or DJ41_RS12775 or DJ41_RS08390 or DJ41_RS16595) and DJ41_RS12775.
- (S)-3-Hydroxyhexanoyl-CoA ⇌ H2O + trans-Hex-2-enoyl-CoA in the cytosol. 3-hydroxyacyl-CoA dehydratase (3-hydroxyhexanoyl-CoA) (EC 4.2.1.17), encoded by g.210980.CDS.100.
- FAD + Hexanoyl-CoA (n-C6:0CoA) ⇌ FADH2 + trans-Hex-2-enoyl-CoA in the cytosol. acyl-CoA dehydrogenase (hexanoyl-CoA) (EC 1.3.99.3), encoded by (BN2154_RS04995 or BN2154_RS07610) or (BN2154_RS12765 or BN2154_RS12620 or BN2154_RS08260 or BN2154_RS14315).
- 3-Oxooctanoyl-CoA + H+ + NADH ⇌ (S)-3-Hydroxyoctanoyl-CoA + NAD+ in the cytosol. 3-hydroxyacyl-CoA dehydrogenase (3-oxooctanoyl-CoA) (EC 1.1.1.35), encoded by (DJ41_RS12775 or DJ41_RS22605 or DJ41_RS21950 or DJ41_RS16595 or DJ41_RS08390) and DJ41_RS12775.
- (S)-3-Hydroxyoctanoyl-CoA ⇌ H2O + trans-Oct-2-enoyl-CoA in the cytosol. 3-hydroxyacyl-CoA dehydratase (3-hydroxyoctanoyl-CoA) (EC 4.2.1.17), encoded by g.2555.peg.1044 or g.2555.peg.235.
- H+ + NADH + trans-Oct-2-enoyl-CoA → NAD+ + Octanoyl-CoA (n-C8:0CoA) in the cytosol. acyl-CoA dehydrogenase (octanoyl-CoA), reversed (EC 1.3.8.7, 1.3.8.8), encoded by DJ41_RS15270 or DJ41_RS15875 or DJ41_RS12395 or DJ41_RS17885 or DJ41_RS09240 or DJ41_RS12190.
- FAD + Octanoyl-CoA (n-C8:0CoA) ⇌ FADH2 + trans-Oct-2-enoyl-CoA in the cytosol. acyl-CoA dehydrogenase (octanoyl-CoA) (EC 1.3.3.6, 1.3.8.7, 1.3.8.8), encoded by (BN2154_RS07610 or BN2154_RS04995) or (BN2154_RS14315 or BN2154_RS12765 or BN2154_RS08260 or BN2154_RS12620).
- 3-Oxodecanoyl-CoA + H+ + NADH ⇌ (S)-3-Hydroxydecanoyl-CoA + NAD+ in the cytosol. 3-hydroxyacyl-CoA dehydrogenase (3-oxodecanoyl-CoA) (EC 1.1.1.35), encoded by DJ41_RS12775 and (DJ41_RS16595 or DJ41_RS08390 or DJ41_RS12775 or DJ41_RS21950 or DJ41_RS22605).
- (S)-3-Hydroxydecanoyl-CoA ⇌ trans-Dec-2-enoyl-CoA + H2O in the cytosol. 3-hydroxyacyl-CoA dehydratase (3-hydroxydecanoyl-CoA) (EC 4.2.1.17), encoded by g.2555.peg.1044 or g.2555.peg.235.
- trans-Dec-2-enoyl-CoA + H+ + NADH → Decanoyl-CoA (n-C10:0CoA) + NAD+ in the cytosol. acyl-CoA dehydrogenase (decanoyl-CoA), reversed (EC 1.3.8.7, 1.3.8.8), encoded by DJ41_RS09240 or DJ41_RS12190 or DJ41_RS15270 or DJ41_RS15875 or DJ41_RS17885 or DJ41_RS12395.
- Decanoyl-CoA (n-C10:0CoA) + FAD ⇌ trans-Dec-2-enoyl-CoA + FADH2 in the cytosol. acyl-CoA dehydrogenase (decanoyl-CoA) (EC 1.3.99.3), encoded by (BN2154_RS07610 or BN2154_RS04995) or (BN2154_RS14315 or BN2154_RS12620 or BN2154_RS08260 or BN2154_RS12765).
- 3-Oxododecanoyl-CoA + H+ + NADH ⇌ (S)-3-Hydroxydodecanoyl-CoA + NAD+ in the cytosol. 3-hydroxyacyl-CoA dehydrogenase (3-oxododecanoyl-CoA) (EC 1.1.1.35), encoded by (DJ41_RS12775 or DJ41_RS22605 or DJ41_RS21950 or DJ41_RS16595 or DJ41_RS08390) and DJ41_RS12775.
- (S)-3-Hydroxydodecanoyl-CoA ⇌ trans-Dodec-2-enoyl-CoA + H2O in the cytosol. 3-hydroxyacyl-CoA dehydratase (3-hydroxydodecanoyl-CoA) (EC 4.2.1.17), encoded by g.2555.peg.235 or g.2555.peg.1044.
- trans-Dodec-2-enoyl-CoA + H+ + NADH → Dodecanoyl-CoA (n-C12:0CoA) + NAD+ in the cytosol. acyl-CoA dehydrogenase (dodecanoyl-CoA), reversed (EC 1.3.8.7, 1.3.8.8), encoded by DJ41_RS12190 or DJ41_RS09240 or DJ41_RS17885 or DJ41_RS12395 or DJ41_RS15875 or DJ41_RS15270.
- Dodecanoyl-CoA (n-C12:0CoA) + FAD ⇌ trans-Dodec-2-enoyl-CoA + FADH2 in the cytosol. acyl-CoA dehydrogenase (dodecanoyl-CoA) (EC 1.3.3.6, 1.3.8.7, 1.3.8.8), encoded by (BN2154_RS04995 or BN2154_RS07610) or (BN2154_RS08260 or BN2154_RS12620 or BN2154_RS12765 or BN2154_RS14315).
- 3-Oxotetradecanoyl-CoA + H+ + NADH ⇌ (S)-3-Hydroxytetradecanoyl-CoA + NAD+ in the cytosol. 3-hydroxyacyl-CoA dehydrogenase (3-oxotetradecanoyl-CoA) (EC 1.1.1.35), encoded by (DJ41_RS12775 or DJ41_RS22605 or DJ41_RS21950 or DJ41_RS16595 or DJ41_RS08390) and DJ41_RS12775.
- 3-oxopalmitoyl-CoA(4-) + H+ + NADH ⇌ (S)-3-Hydroxyhexadecanoyl-CoA + NAD+ in the cytosol. 3-hydroxyacyl-CoA dehydrogenase (3-oxohexadecanoyl-CoA) (EC 1.1.1.35), encoded by (DJ41_RS16595 or DJ41_RS08390 or DJ41_RS12775 or DJ41_RS22605 or DJ41_RS21950) and DJ41_RS12775.
- NAD+ + (3S)-3-Hydroxyadipyl-CoA → H+ + NADH + 3-Oxoadipyl-CoA in the cytosol. 3-hydroxyadipyl-CoA dehydrogenase (NADH) (EC 1.1.1.35), encoded by DJ41_RS12775 and (DJ41_RS21950 or DJ41_RS22605 or DJ41_RS12775 or DJ41_RS08390 or DJ41_RS16595).
- H2O + arachidyl coenzyme A ⇌ CoA + H+ + arachidate in the cytosol. Palmitoyl Coenzyme A Hydrolase, encoded by HMPREF0015_RS10130.
- H2O + docosanoylcoa ⇌ CoA + H+ + Behenic acid in the cytosol. Palmitoyl Coenzyme A Hydrolase, encoded by HMPREF0015_RS04285 or WP_042874169.1.
- H2O + tetracosanoyl-CoA (n-C24:0CoA) ⇌ CoA + H+ + lignocerate in the cytosol. Palmitoyl Coenzyme A Hydrolase (EC 3.1.2.2), encoded by WP_042874169.1 or HMPREF0015_RS04285.
- H2O + nervonyl coenzyme A ⇌ CoA + H+ + nervonate in the cytosol. RE3237, encoded by WP_042874169.1 or HMPREF0015_RS04285.
- H2O + 11-cis-eicosenoyl-CoA ⇌ CoA + H+ + Eicosenoic acid in the cytosol. RE3238, encoded by WP_042874169.1 or HMPREF0015_RS04285.
- H2O + cis-13-docosenoyl-CoA ⇌ CoA + H+ + docosenoic acid (C22:1) in the cytosol. RE3239, encoded by HMPREF0015_RS04285 or WP_042874169.1.
- (R)-3-hydroxy-cis-myristol-7-eoyl-[acyl-carrier protein] → H2O + trans-3-cis-7-myristoleoyl-[acyl-carrier protein] in the cytosol. 3-hydroxyacyl-[acyl-carrier-protein] dehydratase (n-C14:1) (EC 4.2.1.59), encoded by BQ2674_RS01020.
- (R)-3-hydroxy-cis-vacc-11-enoyl-[acyl-carrier protein] → H2O + trans-3-cis-11-vacceoyl-[acyl-carrier protein] in the cytosol. 3-hydroxyacyl-[acyl-carrier-protein] dehydratase (n-C18:1) (EC 4.2.1.59), encoded by BQ2674_RS01020.
- FAD + Hexanoyl-CoA (n-C6:0CoA) → FADH2 + trans-Hex-2-enoyl-CoA in the cytosol. acyl-CoA dehydrogeanse (hexanoyl-CoA), irreversible, encoded by WP_004223003.1 or K685_RS0120990 or K685_RS0121000.
- 8 CO2 + 9 CoA + 7 H2O + 15 NADP+ + octadecenoate (n-C18:1) → Acetyl-CoA + 22 H+ + 8 Malonyl-CoA + 15 NADPH in the cytosol. b-ketoacyl synthetase (n-C18:1), reversed (EC 2.3.1.41), no gene assigned.
- 17 H+ + Isovaleryl-CoA + 6 Malonyl-CoA + 12 NADPH → 6 CO2 + 7 CoA + Fatty acid (Iso-C17:0) + 5 H2O + 12 NADP+ in the cytosol. b-ketoacyl synthetase (Iso-C17:0) (EC 2.3.1.41), no gene assigned.
- ATP + CoA + Fatty acid (Iso-C17:0) ⇌ AMP + fa11coa, Iso-C17:0 CoA Isoheptadecanoyl-CoA + Diphosphate in the cytosol. fatty-acid--CoA ligase (ISO17) (EC 6.2.1.3), encoded by g.2555.peg.1802 or g.2555.peg.1860.
- 2-methylbutanoyl-CoA(4-) + 17 H+ + 6 Malonyl-CoA + 12 NADPH → 6 CO2 + 7 CoA + Fatty acid (Anteiso-C17:0) + 5 H2O + 12 NADP+ in the cytosol. b-ketoacyl synthetase (Anteiso-C17:0) (EC 2.3.1.41), no gene assigned.
- ATP + CoA + Fatty acid (Anteiso-C17:0) ⇌ fa12coa,Anteiso-C17:0 CoA Anteisoheptadecanoyl-CoA + AMP + Diphosphate in the cytosol. fatty-acid--CoA ligase (ANTEISO17) (EC 6.2.1.3), encoded by g.2555.peg.1802 or g.2555.peg.1860.
- (R)-3-hydroxy-cis-dodec-5-enoyl-[acyl-carrier protein] → H2O + trans-3-cis-5-dodecenoyl-[acyl-carrier protein] in the cytosol. 3-hydroxyacyl-[acyl-carrier-protein] dehydratase (n-C12:1) (EC 4.2.1.59), no gene assigned.
- H+ + NADH + trans-3-cis-5-dodecenoyl-[acyl-carrier protein] → NAD+ + cis-dodec-5-enoyl-[acyl-carrier protein] (n-C12:1) in the cytosol. enoyl-[acyl-carrier-protein] reductase (NADH) (n-C12:1) (EC 1.3.1.9), no gene assigned.
- H+ + Malonyl-[acyl-carrier protein] + cis-dodec-5-enoyl-[acyl-carrier protein] (n-C12:1) → acyl carrier protein + CO2 + 3-oxo-cis-myristol-7-eoyl-[acyl-carrier protein] in the cytosol. 3-oxoacyl-[acyl-carrier-protein] synthase (n-C14:1) (EC 2.3.1.41), no gene assigned.
- acyl carrier protein + CO2 + H2O + Myristoyl-ACP (n-C14:0ACP) + 2 NADP+ → Dodecanoyl-ACP (n-C12:0ACP) + 3 H+ + Malonyl-[acyl-carrier protein] + 2 NADPH in the cytosol. Fatty-acyl-ACP synthase (n-C14:0ACP), reversed, no gene assigned.
- Dodecanoyl-ACP (n-C12:0ACP) + H+ + Malonyl-[acyl-carrier protein] → 3-Oxotetradecanoyl-[acyl-carrier protein] + acyl carrier protein + CO2 in the cytosol. 3-oxoacyl-[acyl-carrier-protein] synthase (n-C14:0) (EC 2.3.1.41), encoded by g.2555.peg.854 and g.2555.peg.269.
- 3-Oxotetradecanoyl-[acyl-carrier protein] + H+ + NADPH ⇌ (R)-3-Hydroxytetradecanoyl-[acyl-carrier protein] + NADP+ in the cytosol. 3-oxoacyl-[acyl-carrier-protein] reductase (n-C14:0) (EC 1.1.1.100), encoded by g.2555.peg.481.
- (R)-3-Hydroxytetradecanoyl-[acyl-carrier protein] → H2O + trans-Tetradec-2-enoyl-[acyl-carrier protein] in the cytosol. 3-hydroxyacyl-[acyl-carrier-protein] dehydratase (n-C14:0) (EC 4.2.1.59), no gene assigned.
- H+ + NADH + trans-Tetradec-2-enoyl-[acyl-carrier protein] → Myristoyl-ACP (n-C14:0ACP) + NAD+ in the cytosol. enoyl-[acyl-carrier-protein] reductase (NADH) (n-C14:0) (EC 1.3.1.9), encoded by DJ41_RS07320.
- H+ + Malonyl-[acyl-carrier protein] + Myristoyl-ACP (n-C14:0ACP) → 3-Oxohexadecanoyl-[acyl-carrier protein] + acyl carrier protein + CO2 in the cytosol. 3-oxoacyl-[acyl-carrier-protein] synthase (n-C16:0) (EC 2.3.1.41), encoded by g.2555.peg.854 and g.2555.peg.269.
- 3-Oxohexadecanoyl-[acyl-carrier protein] + H+ + NADPH ⇌ R-3-hydroxypalmitoyl-[acyl-carrier protein] + NADP+ in the cytosol. 3-oxoacyl-[acyl-carrier-protein] reductase (n-C16:0) (EC 1.1.1.100), encoded by g.2555.peg.481.
- R-3-hydroxypalmitoyl-[acyl-carrier protein] → H2O + trans-Hexadec-2-enoyl-[acyl-carrier protein] in the cytosol. 3-hydroxyacyl-[acyl-carrier-protein] dehydratase (n-C16:0) (EC 4.2.1.59), encoded by g.210980.CDS.331.
- H+ + NADH + trans-Hexadec-2-enoyl-[acyl-carrier protein] → NAD+ + Palmitoyl-ACP (n-C16:0ACP) in the cytosol. enoyl-[acyl-carrier-protein] reductase (NADH) (n-C16:0) (EC 1.3.1.9), encoded by DJ41_RS07320.
- H+ + Malonyl-[acyl-carrier protein] + Palmitoyl-ACP (n-C16:0ACP) → 3-Oxooctadecanoyl-[acyl-carrier protein] + acyl carrier protein + CO2 in the cytosol. 3-oxoacyl-[acyl-carrier-protein] synthase (n-C18:0) (EC 2.3.1.41), encoded by g.2555.peg.854 and g.2555.peg.269.
- 3-Oxooctadecanoyl-[acyl-carrier protein] + H+ + NADPH ⇌ (R)-3-Hydroxyoctadecanoyl-[acyl-carrier protein] + NADP+ in the cytosol. 3-oxoacyl-[acyl-carrier-protein] reductase (n-C18:0) (EC 1.1.1.100), encoded by g.2555.peg.481.
- (R)-3-Hydroxyoctadecanoyl-[acyl-carrier protein] → H2O + trans-octadec-2-enoyl-[acyl-carrier protein] in the cytosol. 3-hydroxyacyl-[acyl-carrier-protein] dehydratase (n-C18:0) (EC 4.2.1.59), no gene assigned.
- H+ + NADH + trans-octadec-2-enoyl-[acyl-carrier protein] → NAD+ + Octadecanoyl-ACP (n-C18:0ACP) in the cytosol. enoyl-[acyl-carrier-protein] reductase (NADH) (n-C18:0) (EC 1.3.1.9), encoded by DJ41_RS07320.
- 7 acyl carrier protein + 7 CO2 + 8 H2O + 16 NADP+ + Octadecanoyl-ACP (n-C18:0ACP) → Acetoacetyl-ACP + 23 H+ + 7 Malonyl-[acyl-carrier protein] + 16 NADPH in the cytosol. Fatty acid biosynthesis (n-C18:0), reversed, no gene assigned.
- Acetoacetyl-ACP + H+ + NADPH ⇌ (3R)-3-Hydroxyacyl-[acyl-carrier protein] + NADP+ in the cytosol. 3-oxoacyl-[acyl-carrier-protein] reductase (n-C4:0) (EC 1.1.1.100), encoded by g.2555.peg.481.
- (3R)-3-Hydroxyacyl-[acyl-carrier protein] → H2O + But-2-enoyl-[acyl-carrier protein] in the cytosol. 3-hydroxyacyl-[acyl-carrier-protein] dehydratase (n-C4:0) (EC 4.2.1.59), no gene assigned.
- H+ + NADH + But-2-enoyl-[acyl-carrier protein] → Butyryl-ACP (n-C4:0ACP) + NAD+ in the cytosol. enoyl-[acyl-carrier-protein] reductase (NADH) (n-C4:0) (EC 1.3.1.9), encoded by DJ41_RS07320.
- Butyryl-ACP (n-C4:0ACP) + H+ + Malonyl-[acyl-carrier protein] → 3-Oxohexanoyl-[acyl-carrier protein] + acyl carrier protein + CO2 in the cytosol. 3-oxoacyl-[acyl-carrier-protein] synthase (n-C6:0) (EC 2.3.1.41), encoded by g.2555.peg.854 and g.2555.peg.269.
- 3-Oxohexanoyl-[acyl-carrier protein] + H+ + NADPH ⇌ (R)-3-Hydroxyhexanoyl-[acyl-carrier protein] + NADP+ in the cytosol. 3-oxoacyl-[acyl-carrier-protein] reductase (n-C6:0) (EC 1.1.1.100), encoded by g.2555.peg.481.
- (R)-3-Hydroxyhexanoyl-[acyl-carrier protein] → H2O + trans-Hex-2-enoyl-[acyl-carrier protein] in the cytosol. 3-hydroxyacyl-[acyl-carrier-protein] dehydratase (n-C6:0) (EC 4.2.1.59), no gene assigned.
- H+ + NADH + trans-Hex-2-enoyl-[acyl-carrier protein] → Hexanoyl-ACP (n-C6:0ACP) + NAD+ in the cytosol. enoyl-[acyl-carrier-protein] reductase (NADH) (n-C6:0) (EC 1.3.1.9), encoded by DJ41_RS07320.
- H+ + Hexanoyl-ACP (n-C6:0ACP) + Malonyl-[acyl-carrier protein] → 3-Oxooctanoyl-[acyl-carrier protein] + acyl carrier protein + CO2 in the cytosol. 3-oxoacyl-[acyl-carrier-protein] synthase (n-C8:0) (EC 2.3.1.41), encoded by g.2555.peg.269 and g.2555.peg.854.
- 3-Oxooctanoyl-[acyl-carrier protein] + H+ + NADPH ⇌ (R)-3-Hydroxyoctanoyl-[acyl-carrier protein] + NADP+ in the cytosol. 3-oxoacyl-[acyl-carrier-protein] reductase (n-C8:0) (EC 1.1.1.100), encoded by g.2555.peg.481.
- (R)-3-Hydroxyoctanoyl-[acyl-carrier protein] → H2O + trans-Oct-2-enoyl-[acyl-carrier protein] in the cytosol. 3-hydroxyacyl-[acyl-carrier-protein] dehydratase (n-C8:0) (EC 4.2.1.59), no gene assigned.
- H+ + NADH + trans-Oct-2-enoyl-[acyl-carrier protein] → NAD+ + Octanoyl-ACP (n-C8:0ACP) in the cytosol. enoyl-[acyl-carrier-protein] reductase (NADH) (n-C8:0) (EC 1.3.1.9), encoded by DJ41_RS07320.
- H+ + Malonyl-[acyl-carrier protein] + Octanoyl-ACP (n-C8:0ACP) → 3-Oxodecanoyl-[acyl-carrier protein] + acyl carrier protein + CO2 in the cytosol. 3-oxoacyl-[acyl-carrier-protein] synthase (n-C10:0) (EC 2.3.1.41), encoded by g.2555.peg.269 and g.2555.peg.854.
- 3-Oxodecanoyl-[acyl-carrier protein] + H+ + NADPH ⇌ (R)-3-Hydroxydecanoyl-[acyl-carrier protein] + NADP+ in the cytosol. 3-oxoacyl-[acyl-carrier-protein] reductase (n-C10:0) (EC 1.1.1.100), encoded by g.2555.peg.481.
- (R)-3-Hydroxydecanoyl-[acyl-carrier protein] → H2O + trans-Dec-2-enoyl-[acyl-carrier protein] in the cytosol. 3-hydroxyacyl-[acyl-carrier-protein] dehydratase (n-C10:0) (EC 4.2.1.59), no gene assigned.
- H+ + NADH + trans-Dec-2-enoyl-[acyl-carrier protein] → Decanoyl-ACP (n-C10:0ACP) + NAD+ in the cytosol. enoyl-[acyl-carrier-protein] reductase (NADH) (n-C10:0) (EC 1.3.1.9), encoded by DJ41_RS07320.
- Decanoyl-ACP (n-C10:0ACP) + H+ + Malonyl-[acyl-carrier protein] → 3-Oxododecanoyl-[acyl-carrier protein] + acyl carrier protein + CO2 in the cytosol. 3-oxoacyl-[acyl-carrier-protein] synthase (n-C12:0) (EC 2.3.1.41), encoded by g.2555.peg.854 and g.2555.peg.269.
- 3-Oxododecanoyl-[acyl-carrier protein] + H+ + NADPH ⇌ (R)-3-Hydroxydodecanoyl-[acyl-carrier protein] + NADP+ in the cytosol. 3-oxoacyl-[acyl-carrier-protein] reductase (n-C12:0) (EC 1.1.1.100), encoded by g.2555.peg.481.
- (R)-3-Hydroxydodecanoyl-[acyl-carrier protein] → H2O + trans-Dodec-2-enoyl-[acyl-carrier protein] in the cytosol. 3-hydroxyacyl-[acyl-carrier-protein] dehydratase (n-C12:0) (EC 4.2.1.59), no gene assigned.
- H+ + NADH + trans-Dodec-2-enoyl-[acyl-carrier protein] → Dodecanoyl-ACP (n-C12:0ACP) + NAD+ in the cytosol. enoyl-[acyl-carrier-protein] reductase (NADH) (n-C12:0) (EC 1.3.1.9), encoded by DJ41_RS07320.
- Dodecanoyl-ACP (n-C12:0ACP) + 2 H+ + Malonyl-[acyl-carrier protein] + NADPH → (R)-3-Hydroxytetradecanoyl-[acyl-carrier protein] + acyl carrier protein + CO2 + NADP+ in the cytosol. 3-hydroxy-myristoyl-ACP synthesis (EC 2.3.1.41), no gene assigned.
- acyl carrier protein + ATP + laurate → AMP + Dodecanoyl-ACP (n-C12:0ACP) + Diphosphate in the cytosol. acyl-[acyl-carrier-protein] synthetase  (n-C12:0) (EC 6.2.1.20), no gene assigned.
- acyl carrier protein + ATP + tetradecenoate (n-C14:1) → AMP + Diphosphate + cis-tetradec-7-enoyl-[acyl-carrier protein] (n-C14:1) in the cytosol. acyl-[acyl-carrier-protein] synthetase  (n-C14:1) (EC 6.2.1.20), encoded by BQ2674_RS01145.
- H+ + Malonyl-[acyl-carrier protein] + cis-tetradec-7-enoyl-[acyl-carrier protein] (n-C14:1) → acyl carrier protein + CO2 + 3-oxo-cis-palm-9-eoyl-[acyl-carrier protein] in the cytosol. 3-oxoacyl-[acyl-carrier-protein] synthase (n-C16:1) (EC 2.3.1.41), no gene assigned.
- acyl carrier protein + ATP + Hexadecenoate (n-C16:1) → AMP + cis-hexadec-9-enoyl-[acyl-carrier protein] (n-C16:1) + Diphosphate in the cytosol. acyl-[acyl-carrier-protein] synthetase  (n-C16:1), encoded by BQ2674_RS01145.
- H+ + cis-hexadec-9-enoyl-[acyl-carrier protein] (n-C16:1) + Malonyl-[acyl-carrier protein] → acyl carrier protein + CO2 + 3-oxo-cis-vacc-11-enoyl-[acyl-carrier protein] in the cytosol. 3-oxoacyl-[acyl-carrier-protein] synthase (n-C18:1) (EC 2.3.1.41), no gene assigned.
- acyl carrier protein + ATP + Decanoate (n-C10:0) → AMP + Decanoyl-ACP (n-C10:0ACP) + Diphosphate in the cytosol. acyl-[acyl-carrier-protein] synthetase  (n-C10:0) (EC 6.2.1.20), encoded by BQ2674_RS01145.
- acyl carrier protein + ATP + octadecanoate (n-C18:0) → AMP + Octadecanoyl-ACP (n-C18:0ACP) + Diphosphate in the cytosol. acyl-[acyl-carrier-protein] synthetase  (n-C18:0) (EC 6.2.1.20), no gene assigned.
- H+ + NADPH + trans-Dodec-2-enoyl-[acyl-carrier protein] → Dodecanoyl-ACP (n-C12:0ACP) + NADP+ in the cytosol. enoyl-[acyl-carrier-protein] reductase (NADPH) (n-C12:0) (EC 1.3.1.10), encoded by Bacillus_subtilis_B_1__.RAST.CDS.1165.
- H+ + NADPH + trans-Dec-2-enoyl-[acyl-carrier protein] → Decanoyl-ACP (n-C10:0ACP) + NADP+ in the cytosol. enoyl-[acyl-carrier-protein] reductase (NADPH) (n-C10:0) (EC 1.3.1.10), encoded by Bacillus_subtilis_B_1__.RAST.CDS.1165.
- H+ + NADPH + trans-Oct-2-enoyl-[acyl-carrier protein] → NADP+ + Octanoyl-ACP (n-C8:0ACP) in the cytosol. enoyl-[acyl-carrier-protein] reductase (NADPH) (n-C8:0) (EC 1.3.1.10), encoded by Bacillus_subtilis_B_1__.RAST.CDS.1165.